Phycisphaera-mikurensis (paromita98/RECONSTRUCTION-OF-GENOME-SCALE-METABOLIC-MODEL): purine deoxyribonucleosides degradation I
Organism: Phycisphaera mikurensis
11 reactions.

- Phosphate + Adenosine ⇌ Adenine + Ribose 1-phosphate in the cytosol. Adenosine:phosphate alpha-D-ribosyltransferase (EC 2.4.2.1), no gene assigned. KEGG R01561; MetaNetX MNXR103343.
- Phosphate + Deoxyadenosine ⇌ Adenine + deoxyribose-1-phosphate in the cytosol. Deoxyadenosine:orthophosphate ribosyltransferase (EC 2.4.2.1), no gene assigned. KEGG R02557; MetaNetX MNXR103344.
- Phosphate + Deoxyguanosine ⇌ Guanine + deoxyribose-1-phosphate in the cytosol. Deoxyguanosine:orthophosphate ribosyltransferase (EC 2.4.2.1), no gene assigned. KEGG R01969; MetaNetX MNXR103346.
- Phosphate + Guanosine ⇌ Ribose 1-phosphate + Guanine in the cytosol. guanosine:phosphate alpha-D-ribosyltransferase (EC 2.4.2.1), no gene assigned. KEGG R02147; MetaNetX MNXR103345.
- Phosphate + Inosine ⇌ Ribose 1-phosphate + HYXN in the cytosol. inosine:phosphate alpha-D-ribosyltransferase (EC 2.4.2.1), no gene assigned. KEGG R01863; MetaNetX MNXR103347.
- Phosphate + Deoxyinosine ⇌ HYXN + deoxyribose-1-phosphate in the cytosol. Deoxyinosine:orthophosphate ribosyltransferase (EC 2.4.2.1), no gene assigned. KEGG R02748; MetaNetX MNXR103348.
- Phosphate + Deoxyuridine ⇌ Uracil + deoxyribose-1-phosphate in the cytosol. deoxyuridine:orthophosphate 2-deoxy-D-ribosyltransferase (EC 2.4.2.1), no gene assigned. KEGG R02484; MetaNetX MNXR97818.
- Phosphate + Nebularine ⇌ Ribose 1-phosphate + Purine in the cytosol. purine-nucleoside:phosphate ribosyltransferase (EC 2.4.2.1), no gene assigned. KEGG R08368; MetaNetX MNXR103350.
- Phosphate + N-Ribosylnicotinamide → H+ + Ribose 1-phosphate + Nicotinamide in the cytosol. N-Ribosylnicotinamide:orthophosphate ribosyltransferase (EC 2.4.2.1), no gene assigned. KEGG R02294; MetaNetX MNXR103048.
- Phosphate + Nicotinate D-ribonucleoside → H+ + Ribose 1-phosphate + Niacin in the cytosol. Nicotinate D-ribonucleoside:orthophosphate ribosyltransferase (EC 2.4.2.1), no gene assigned. KEGG R02295; MetaNetX MNXR102011.
- Phosphate + Xanthosine → Ribose 1-phosphate + XAN in the cytosol. Xanthosine:orthophosphate ribosyltransferase (EC 2.4.2.1), no gene assigned. KEGG R02297; MetaNetX MNXR103349.